Pathway: Biosynthesis of secondary metabolites - Candidatus Lokiarchaeum sp. GC14_75 (part 2 of 2)
KEGG pathway loki01110
Organism: Candidatus Lokiarchaeum sp. GC14_75 (Prokaryotes > Archaea > Promethearchaeota > Lokiarchaeum)
The steps and any description are KEGG's general ones. This genome's genes are matched to them by orthology.

## Further reactions
- L-Arogenate <=> L-Phenylalanine. L-Arogenate <=> L-Phenylalanine + H2O + CO2 (R00691, EC 4.2.1.51). Catalysed by chorismate mutase / prephenate dehydratase: pheA_1, pheA_2.
- L-Glutamate + L-Cysteine => gamma-L-Glutamyl-L-cysteine. ATP + L-Glutamate + L-Cysteine <=> ADP + Orthophosphate + gamma-L-Glutamyl-L-cysteine (R00894, EC 6.3.2.2). Catalysed by glutamate---cysteine ligase: Lokiarch_08950, Lokiarch_11090.
- Acetyl-CoA + Oxaloacetate <=> Citrate. ATP + Citrate + CoA <=> ADP + Orthophosphate + Acetyl-CoA + Oxaloacetate (R00352, EC 2.3.3.8). Catalysed by ATP-citrate lyase beta-subunit: sucC_1 (Lokiarch_34550).
- Acetate <=> Acetyl-CoA. ATP + Acetate + CoA <=> AMP + Diphosphate + Acetyl-CoA (R00235, EC 6.2.1.1). Catalysed by acetyl-CoA synthetase: acs (Lokiarch_03660), acsA_3 (Lokiarch_18210), acsA_4 (Lokiarch_19050).
- Propanoyl-CoA + Acetyl-CoA <=> 2-Methylacetoacetyl-CoA. Propanoyl-CoA + Acetyl-CoA <=> CoA + 2-Methylacetoacetyl-CoA (R00927, EC 2.3.1.16). Catalysed by acetyl-CoA acyltransferase: fadA_1, fadA_2, fadA_3.
- cis-beta-D-Glucosyl-2-hydroxycinnamate <=> cis-2-Hydroxycinnamate. cis-beta-D-Glucosyl-2-hydroxycinnamate + H2O <=> cis-2-Hydroxycinnamate + D-Glucose (R04998, EC 3.2.1.21). Catalysed by beta-glucosidase: bglB_1 (Lokiarch_22090), bglB_2 (Lokiarch_30980); beta-glucosidase: bglA (Lokiarch_51150).
- Malonyl-CoA <=> Dodecanoyl-[acyl-carrier protein]. Malonyl-CoA + Acetyl-CoA <=> Dodecanoyl-[acyl-carrier protein] (R11671). Catalysed by 3-oxoacyl-[acyl-carrier protein] reductase: fabG_5 (Lokiarch_27660), fabG_10 (Lokiarch_43340), fabG_12 (Lokiarch_50930).
- L-Aspartate <=> Oxaloacetate. L-Aspartate + 2-Oxoglutarate <=> Oxaloacetate + L-Glutamate (R00355, EC 2.6.1.1). Catalysed by aspartate aminotransferase: Lokiarch_25260, Lokiarch_32140.
- sn-Glycerol 1-phosphate <=> 3-(O-Geranylgeranyl)-sn-glycerol 1-phosphate. Geranylgeranyl diphosphate + sn-Glycerol 1-phosphate <=> Diphosphate + 3-(O-Geranylgeranyl)-sn-glycerol 1-phosphate (R04158, EC 2.5.1.41). Catalysed by phosphoglycerol geranylgeranyltransferase: Lokiarch_51250.
- 3-(O-Geranylgeranyl)-sn-glycerol 1-phosphate <=> 2,3-Bis-(O-geranylgeranyl)-sn-glycerol 1-phosphate. Geranylgeranyl diphosphate + 3-(O-Geranylgeranyl)-sn-glycerol 1-phosphate <=> Diphosphate + 2,3-Bis-(O-geranylgeranyl)-sn-glycerol 1-phosphate (R04520, EC 2.5.1.42). Catalysed by geranylgeranylglycerol-phosphate geranylgeranyltransferase: Lokiarch_49020.
- 2,3-Bis-(O-geranylgeranyl)-sn-glycerol 1-phosphate <=> CDP-2,3-bis-(O-geranylgeranyl)-sn-glycerol. CTP + 2,3-Bis-(O-geranylgeranyl)-sn-glycerol 1-phosphate <=> Diphosphate + CDP-2,3-bis-(O-geranylgeranyl)-sn-glycerol (R08966, EC 2.7.7.67). Catalysed by CDP-2,3-bis-(O-geranylgeranyl)-sn-glycerol synthase: Lokiarch_20290, Lokiarch_25840.
- CDP-2,3-bis-(O-geranylgeranyl)-sn-glycerol <=> 2,3-Bis-(O-geranylgeranyl)-sn-glycero-1-phospho-L-serine. CDP-2,3-bis-(O-geranylgeranyl)-sn-glycerol + L-Serine <=> CMP + 2,3-Bis-(O-geranylgeranyl)-sn-glycero-1-phospho-L-serine (R10255, EC 2.7.8.38). Catalysed by archaetidylserine synthase: Lokiarch_19230, Lokiarch_20140.
- 2,3-Bis-(O-geranylgeranyl)-sn-glycerol 1-phosphate <=> 2,3-Bis-(O-phytanyl)-sn-glycerol 1-phosphate. 2,3-Bis-(O-phytanyl)-sn-glycerol 1-phosphate + 8 NAD+ <=> 2,3-Bis-(O-geranylgeranyl)-sn-glycerol 1-phosphate + 8 NADH + 8 H+ (R10325, EC 1.3.1.101). Catalysed by digeranylgeranylglycerophospholipid reductase: Lokiarch_51240.
- 2,3-Bis-(O-geranylgeranyl)-sn-glycerol 1-phosphate <=> 2,3-Bis-(O-phytanyl)-sn-glycerol 1-phosphate. 2,3-Bis-(O-phytanyl)-sn-glycerol 1-phosphate + 8 NADP+ <=> 2,3-Bis-(O-geranylgeranyl)-sn-glycerol 1-phosphate + 8 NADPH + 8 H+ (R10326, EC 1.3.1.101). Catalysed by digeranylgeranylglycerophospholipid reductase: Lokiarch_51240.
- 2,3-Bis-(O-geranylgeranyl)-sn-glycerol 1-phosphate <=> 2,3-Bis-(O-phytanyl)-sn-glycerol 1-phosphate. 2,3-Bis-(O-phytanyl)-sn-glycerol 1-phosphate + Acceptor <=> 2,3-Bis-(O-geranylgeranyl)-sn-glycerol 1-phosphate + Reduced acceptor (R10331, EC 1.3.7.11). Catalysed by digeranylgeranylglycerophospholipid reductase: Lokiarch_51240.
- Pyruvate <=> Phosphoenolpyruvate. ATP + Pyruvate <=> ADP + Phosphoenolpyruvate (R00200, EC 2.7.1.40). Catalysed by pyruvate kinase: pyk_1 (Lokiarch_08300), pyk_2 (Lokiarch_09380).
- Pyruvate <=> Acetyl-CoA. Pyruvate + CoA + NAD+ <=> Acetyl-CoA + CO2 + NADH + H+ (R00209, EC 1.2.1.104). Catalysed by dihydrolipoyl dehydrogenase: pdhD.
- Pyruvate <=> Acetyl-CoA. 2 Reduced ferredoxin + Acetyl-CoA + CO2 + 2 H+ <=> 2 Oxidized ferredoxin + Pyruvate + CoA (R01196, EC 1.2.7.1, 1.2.7.11). Catalysed by pyruvate ferredoxin oxidoreductase alpha subunit: vorA (Lokiarch_20630), porA_1 (Lokiarch_39480); pyruvate ferredoxin oxidoreductase beta subunit: porB (Lokiarch_20620); pyruvate ferredoxin oxidoreductase delta subunit: vorD_3 (Lokiarch_20640), vorD_4 (Lokiarch_47440); pyruvate ferredoxin oxidoreductase gamma subunit: porC_1 (Lokiarch_20650), porG (Lokiarch_39490), porC_2 (Lokiarch_47450); 2-oxoglutarate/2-oxoacid ferredoxin oxidoreductase subunit alpha: korA_1 (Lokiarch_03530), korA_2 (Lokiarch_24530), Lokiarch_28070, Lokiarch_34450, korA_3 (Lokiarch_39470), korA_4 (Lokiarch_49200); 2-oxoglutarate/2-oxoacid ferredoxin oxidoreductase subunit beta: korB_1 (Lokiarch_03520), korB_2 (Lokiarch_24520), korB_3 (Lokiarch_28060), korB_4 (Lokiarch_34460), korB_5 (Lokiarch_39460), korB_6 (Lokiarch_49190).
- Oxaloacetate <=> Phosphoenolpyruvate. GTP + Oxaloacetate <=> GDP + Phosphoenolpyruvate + CO2 (R00431, EC 4.1.1.32). Catalysed by phosphoenolpyruvate carboxykinase (GTP): pckG (Lokiarch_01220).
- Oxaloacetate <=> Phosphoenolpyruvate. ITP + Oxaloacetate <=> IDP + Phosphoenolpyruvate + CO2 (R00726, EC 4.1.1.32). Catalysed by phosphoenolpyruvate carboxykinase (GTP): pckG.
- 4-Coumarate <=> 4-Hydroxystyrene. 4-Coumarate <=> 4-Hydroxystyrene + CO2 (R02952, EC 4.1.1.102). Catalysed by flavin prenyltransferase: bsdB.
- L-Tyrosine <=> 3-(4-Hydroxyphenyl)pyruvate. L-Tyrosine + 2-Oxoglutarate <=> 3-(4-Hydroxyphenyl)pyruvate + L-Glutamate (R00734, EC 2.6.1.1, 2.6.1.9). Catalysed by aspartate aminotransferase: Lokiarch_25260, Lokiarch_32140; histidinol-phosphate aminotransferase: hisC_1, hisC_3.
- L-Tyrosine <=> Tyramine. L-Tyrosine <=> Tyramine + CO2 (R00736, EC 4.1.1.25). Catalysed by tyrosine decarboxylase / aspartate 1-decarboxylase: mfnA_1, mfnA_2.
- Diacetyl <=> (S)-Acetoin. Diacetyl + NADH + H+ <=> (S)-Acetoin + NAD+ (R09078, EC 1.1.1.304). Catalysed by meso-butanediol dehydrogenase / (S,S)-butanediol dehydrogenase / diacetyl reductase: fabG_9 (Lokiarch_40950).
- L-Valine <=> 3-Methyl-2-oxobutanoic acid. L-Valine + Pyruvate <=> 3-Methyl-2-oxobutanoic acid + L-Alanine (R01215, EC 2.6.1.66). Catalysed by alanine-synthesizing transaminase: alaA_1 (Lokiarch_24700), alaA_2 (Lokiarch_38230), alaA_3, alaA_4 (Lokiarch_45740).
- 2-Oxoglutarate <=> Succinyl-CoA. 2 Reduced ferredoxin + Succinyl-CoA + CO2 + 2 H+ <=> 2 Oxidized ferredoxin + 2-Oxoglutarate + CoA (R01197, EC 1.2.7.11, 1.2.7.3). Catalysed by 2-oxoglutarate/2-oxoacid ferredoxin oxidoreductase subunit alpha: korA_1, korA_2, Lokiarch_28070, Lokiarch_34450, korA_3, korA_4; 2-oxoglutarate/2-oxoacid ferredoxin oxidoreductase subunit beta: korB_1, korB_2, korB_3, korB_4, korB_5, korB_6; 2-oxoglutarate ferredoxin oxidoreductase subunit delta: rsxB_1 (Lokiarch_01710); 2-oxoglutarate ferredoxin oxidoreductase subunit gamma: korC_1 (Lokiarch_01720), korC_2 (Lokiarch_24510).
- 2-Oxoglutarate <=> Succinyl-CoA. 2-Oxoglutarate + CoA + NAD+ <=> Succinyl-CoA + CO2 + NADH + H+ (R08549, EC 1.2.1.105). Catalysed by dihydrolipoyl dehydrogenase: pdhD.
- L-Glutamate <=> 2-Oxoglutarate. 2 L-Glutamate + NADP+ <=> L-Glutamine + 2-Oxoglutarate + NADPH + H+ (R00114, EC 1.4.1.13). Catalysed by glutamate synthase (NADPH) small chain: sudA_2 (Lokiarch_13200), sudA_3 (Lokiarch_37030).
- L-Glutamate <=> N-Acetyl-L-glutamate. Acetyl-CoA + L-Glutamate <=> CoA + N-Acetyl-L-glutamate (R00259, EC 2.3.1.1). Catalysed by glutamate N-acetyltransferase / amino-acid N-acetyltransferase: Lokiarch_44780.
- N-Acetyl-L-glutamate <=> N-Acetyl-L-glutamate 5-phosphate. ATP + N-Acetyl-L-glutamate <=> ADP + N-Acetyl-L-glutamate 5-phosphate (R02649, EC 2.7.2.8). Catalysed by acetylglutamate kinase: argB (Lokiarch_44770).
- Uroporphyrinogen I <=> Coproporphyrinogen I. Uroporphyrinogen I <=> Coproporphyrinogen I + 4 CO2 (R04972, EC 4.1.1.37). Catalysed by uroporphyrinogen decarboxylase: mtsA_2, mtsA_4, Lokiarch_23310, hemE_2, mtsA_5, hemE_3, Lokiarch_46410.
- 3-Phospho-D-glycerate <=> 3-Phospho-D-glyceroyl phosphate. ATP + 3-Phospho-D-glycerate <=> ADP + 3-Phospho-D-glyceroyl phosphate (R01512, EC 2.7.2.3). Catalysed by phosphoglycerate kinase: pgk (Lokiarch_44250).
- 3-Phospho-D-glycerate <=> 3-Phosphonooxypyruvate. 3-Phospho-D-glycerate + NAD+ <=> 3-Phosphonooxypyruvate + NADH + H+ (R01513, EC 1.1.1.95). Catalysed by D-3-phosphoglycerate dehydrogenase / 2-oxoglutarate reductase: serA (Lokiarch_50950).
- L-Serine <=> Pyruvate. L-Serine <=> Pyruvate + Ammonia (R00220, EC 4.3.1.19). Catalysed by threonine dehydratase: Lokiarch_24940.
- L-Serine <=> O-Phospho-L-serine. O-Phospho-L-serine + H2O <=> L-Serine + Orthophosphate (R00582, EC 3.1.3.3). Catalysed by phosphoserine / homoserine phosphotransferase: Lokiarch_15350, Lokiarch_18490.
- L-Homocysteine <=> L-Methionine. 5-Methyltetrahydrofolate + L-Homocysteine <=> Tetrahydrofolate + L-Methionine (R00946, EC 2.1.1.13). Catalysed by 5-methyltetrahydrofolate--homocysteine methyltransferase: yitJ_3 (Lokiarch_24550).
- 2-(2'-Methylthio)ethylmalic acid <=> 3-(2'-Methylthio)ethylmalic acid (R08620, EC 4.2.1.170). Catalysed by 3-isopropylmalate/(R)-2-methylmalate dehydratase large subunit: dmdA_1, leuC_1, dmdA_3.
- 2-Oxo-5-methylthiopentanoic acid <=> Homomethionine. 2-Oxo-5-methylthiopentanoic acid + L-Amino acid <=> Homomethionine + 2-Oxo acid (R08622, EC 2.6.1.-). Catalysed by branched-chain amino acid aminotransferase: ilvK_1, ilvK_2.
- L-Homocysteine <=> L-Methionine. 5-Methyltetrahydropteroyltri-L-glutamate + L-Homocysteine <=> Tetrahydropteroyltri-L-glutamate + L-Methionine (R04405, EC 2.1.1.14). Catalysed by 5-methyltetrahydropteroyltriglutamate--homocysteine methyltransferase: metE (Lokiarch_16750).
- D-Glycerate <=> 2-Phospho-D-glycerate. D-Glycerate + ATP <=> 2-Phospho-D-glycerate + ADP (R08572, EC 2.7.1.165). Catalysed by glycerate 2-kinase: gck (Lokiarch_37940).
- 2-Phospho-D-glycerate <=> Phosphoenolpyruvate. 2-Phospho-D-glycerate <=> Phosphoenolpyruvate + H2O (R00658, EC 4.2.1.11). Catalysed by enolase 1/2/3: eno (Lokiarch_28490).
- 2-Phospho-D-glycerate <=> 3-Phospho-D-glycerate (R01518, EC 5.4.2.11). Catalysed by 2,3-bisphosphoglycerate-dependent phosphoglycerate mutase: gpmA_1 (Lokiarch_07850), gpmA_2 (Lokiarch_21680); 2,3-bisphosphoglycerate-dependent phosphoglycerate mutase: pspB (Lokiarch_43850).
- Ammonia <=> Carbamoyl phosphate. ATP + Ammonia + HCO3- <=> ADP + Carbamoyl phosphate + H2O (R00150, EC 2.7.2.2). Catalysed by carbamate kinase: cpkA (Lokiarch_11520).
- Ammonia <=> L-Glutamine. L-Glutamine + H2O <=> L-Glutamate + Ammonia (R00256, EC 6.3.5.5). Catalysed by carbamoyl-phosphate synthase large subunit: carB_1, Lokiarch_41410; carbamoyl-phosphate synthase small subunit: carA.
- L-Proline <=> (S)-1-Pyrroline-5-carboxylate. L-Proline + NAD+ <=> (S)-1-Pyrroline-5-carboxylate + NADH + H+ (R01248, EC 1.5.1.2). Catalysed by pyrroline-5-carboxylate reductase: proC (Lokiarch_34030).
- L-Proline <=> (S)-1-Pyrroline-5-carboxylate. L-Proline + NADP+ <=> (S)-1-Pyrroline-5-carboxylate + NADPH + H+ (R01251, EC 1.5.1.2). Catalysed by pyrroline-5-carboxylate reductase: proC.
- ATP + Glycerol <=> ADP + sn-Glycerol 3-phosphate (R00847, EC 2.7.1.30). Catalysed by glycerol kinase: glpK_1 (Lokiarch_20740), glpK_2 (Lokiarch_47540).
- Phosphatidate <=> 1-Acyl-sn-glycerol 3-phosphate. Phosphatidate + CoA <=> 1-Acyl-sn-glycerol 3-phosphate + Acyl-CoA (R02241, EC 2.3.1.51). Catalysed by 1-acyl-sn-glycerol-3-phosphate acyltransferase: plsC_1 (Lokiarch_08780), Lokiarch_21750.
- 1,2-Diacyl-sn-glycerol <=> Phosphatidate. ATP + 1,2-Diacyl-sn-glycerol <=> ADP + Phosphatidate (R02240, EC 2.7.1.107). Catalysed by diacylglycerol kinase (ATP): dagK (Lokiarch_22060).
- L-Ornithine <=> L-Glutamate 5-semialdehyde. L-Ornithine + 2-Oxoglutarate <=> L-Glutamate 5-semialdehyde + L-Glutamate (R00667, EC 2.6.1.13). Catalysed by ornithine--oxo-acid transaminase: rocD (Lokiarch_11600).
- N-Acetyl-L-glutamate 5-semialdehyde <=> N-Acetyl-L-glutamate 5-phosphate. N-Acetyl-L-glutamate 5-semialdehyde + Orthophosphate + NADP+ <=> N-Acetyl-L-glutamate 5-phosphate + NADPH + H+ (R03443, EC 1.2.1.38). Catalysed by N-acetyl-gamma-glutamyl-phosphate reductase: argC (Lokiarch_44750).
- S-Adenosylmethioninamine + Putrescine <=> Spermidine. S-Adenosylmethioninamine + Putrescine <=> 5'-Methylthioadenosine + Spermidine (R01920, EC 2.5.1.16). Catalysed by spermidine synthase: speE (Lokiarch_12210).
- sn-Glycerol 3-phosphate <=> Glycerone phosphate. sn-Glycerol 3-phosphate + FAD <=> Glycerone phosphate + FADH2 (R00848, EC 1.1.5.3). Catalysed by glycerol-3-phosphate dehydrogenase: Lokiarch_08920, lhgO (Lokiarch_15140), glpD_1 (Lokiarch_20940), glpD_2 (Lokiarch_24670), glpD_3 (Lokiarch_36480).
- sn-Glycerol 3-phosphate <=> 1-Acyl-sn-glycerol 3-phosphate. Acyl phosphate + sn-Glycerol 3-phosphate <=> 1-Acyl-sn-glycerol 3-phosphate + Orthophosphate (R12241, EC 2.3.1.275). Catalysed by acyl phosphate:glycerol-3-phosphate acyltransferase: plsY (Lokiarch_28200).
- D-Fructose 6-phosphate <=> D-Fructose 1,6-bisphosphate. ATP + D-Fructose 6-phosphate <=> ADP + D-Fructose 1,6-bisphosphate (R00756, EC 2.7.1.11). Catalysed by ATP-dependent phosphofructokinase / diphosphate-dependent phosphofructokinase: pfkA1 (Lokiarch_20670), pfp (Lokiarch_47470).
- D-Fructose 1,6-bisphosphate <=> Glycerone phosphate + D-Glyceraldehyde 3-phosphate (R01068, EC 4.1.2.13). Catalysed by fructose-bisphosphate aldolase, class I: Lokiarch_20080, fbaB (Lokiarch_21200); fructose-bisphosphate aldolase / 2-amino-3,7-dideoxy-D-threo-hept-6-ulosonate synthase: aroA'_1 (Lokiarch_06380), aroA'_2 (Lokiarch_41970).
- D-Glyceraldehyde 3-phosphate <=> Glycerone phosphate (R01015, EC 5.3.1.1). Catalysed by triosephosphate isomerase (TIM): pgk_tpi_1 (Lokiarch_03070), pgk_tpi_2 (Lokiarch_23880).
- D-Glyceraldehyde 3-phosphate <=> 3-Phospho-D-glyceroyl phosphate. D-Glyceraldehyde 3-phosphate + Orthophosphate + NAD+ <=> 3-Phospho-D-glyceroyl phosphate + NADH + H+ (R01061, EC 1.2.1.12). Catalysed by glyceraldehyde 3-phosphate dehydrogenase (phosphorylating): gap (Lokiarch_03620).
- D-Ribose 5-phosphate <=> 5-Phospho-alpha-D-ribose 1-diphosphate. ATP + D-Ribose 5-phosphate <=> AMP + 5-Phospho-alpha-D-ribose 1-diphosphate (R01049, EC 2.7.6.1). Catalysed by ribose-phosphate pyrophosphokinase: prs_1 (Lokiarch_26810).
- D-Ribose 5-phosphate <=> D-Ribulose 5-phosphate (R01056, EC 5.3.1.6). Catalysed by ribose 5-phosphate isomerase A: rpiA (Lokiarch_14590).
- L-Aspartate 4-semialdehyde + 6-Deoxy-5-ketofructose 1-phosphate <=> 2-Amino-3,7-dideoxy-D-threo-hept-6-ulosonic acid. L-Aspartate 4-semialdehyde + 6-Deoxy-5-ketofructose 1-phosphate <=> 2-Amino-3,7-dideoxy-D-threo-hept-6-ulosonic acid + Hydroxypyruvaldehyde phosphate (R08568, EC 2.2.1.10). Catalysed by fructose-bisphosphate aldolase / 2-amino-3,7-dideoxy-D-threo-hept-6-ulosonate synthase: aroA'_1, aroA'_2.
- 2-Amino-3,7-dideoxy-D-threo-hept-6-ulosonic acid <=> 3-Dehydroquinate. 2-Amino-3,7-dideoxy-D-threo-hept-6-ulosonic acid + H2O + NAD+ <=> 3-Dehydroquinate + Ammonia + NADH + H+ (R08569, EC 1.4.1.24). Catalysed by 3-dehydroquinate synthase II: aroB' (Lokiarch_16770).
- D-Fructose 6-phosphate <=> D-Fructose 1,6-bisphosphate. Diphosphate + D-Fructose 6-phosphate <=> Orthophosphate + D-Fructose 1,6-bisphosphate (R00764, EC 2.7.1.90). Catalysed by ATP-dependent phosphofructokinase / diphosphate-dependent phosphofructokinase: pfkA1, pfp.
- 2-Oxoadipate <=> Glutaryl-CoA. 2-Oxoadipate + CoA + NAD+ <=> Glutaryl-CoA + CO2 + NADH + H+ (R01933, EC 1.2.1.-). Catalysed by dihydrolipoyl dehydrogenase: pdhD.
- Indole <=> L-Tryptophan. L-Serine + Indole <=> L-Tryptophan + H2O (R00674, EC 4.2.1.20). Catalysed by tryptophan synthase alpha chain: trpA; tryptophan synthase beta chain: trpB1; tryptophan synthase beta chain: trpB.
- Agmatine <=> Putrescine. Agmatine + H2O <=> Putrescine + Urea (R01157, EC 3.5.3.11). Catalysed by agmatinase: Lokiarch_27560, Lokiarch_47980.
- D-Glucose 1-phosphate <=> alpha-D-Glucose 6-phosphate (R00959, EC 5.4.2.2). Catalysed by phosphomannomutase / phosphoglucomutase: glmM_2.
- alpha-D-Glucose 6-phosphate <=> beta-D-Glucose 6-phosphate (R02739, EC 5.3.1.9). Catalysed by glucose-6-phosphate isomerase: pgi_1 (Lokiarch_08040), pgi_2 (Lokiarch_21890).
- alpha-D-Glucose 6-phosphate <=> beta-D-Fructose 6-phosphate (R02740, EC 5.3.1.9). Catalysed by glucose-6-phosphate isomerase: pgi_1, pgi_2.
- alpha-D-Glucose 6-phosphate <=> D-Fructose 6-phosphate (R13199, EC 5.3.1.9). Catalysed by glucose-6-phosphate isomerase: pgi_1, pgi_2.
- D-Glucose 1-phosphate <=> D-Glucose 6-phosphate (R08639, EC 5.4.2.2). Catalysed by phosphomannomutase / phosphoglucomutase: glmM_2.
- D-Glucose 6-phosphate <=> D-Glucose. ATP + D-Glucose <=> ADP + D-Glucose 6-phosphate (R00299, EC 2.7.1.2). Catalysed by glucokinase: glcK (Lokiarch_24250).
- D-Glucose 6-phosphate <=> D-Fructose 6-phosphate (R00771, EC 5.3.1.9). Catalysed by glucose-6-phosphate isomerase: pgi_1, pgi_2.
- D-Glucose 6-phosphate <=> 1D-myo-Inositol 3-phosphate (R07324, EC 5.5.1.4). Catalysed by myo-inositol-1-phosphate synthase: ino1_1 (Lokiarch_24640), ino1_2 (Lokiarch_32250), ino1_3 (Lokiarch_51820), ino1_4 (Lokiarch_53540).
- 1D-myo-Inositol 3-phosphate <=> myo-Inositol. 1D-myo-Inositol 3-phosphate + H2O <=> myo-Inositol + Orthophosphate (R01187, EC 3.1.3.25). Catalysed by myo-inositol-1(or 4)-monophosphatase: suhB_1 (Lokiarch_23700), suhB_2 (Lokiarch_36890), suhB_3 (Lokiarch_37610).
- myo-Inositol <=> 2,4,6/3,5-Pentahydroxycyclohexanone. myo-Inositol + NAD+ <=> 2,4,6/3,5-Pentahydroxycyclohexanone + NADH + H+ (R01183, EC 1.1.1.18). Catalysed by myo-inositol 2-dehydrogenase / D-chiro-inositol 1-dehydrogenase: idhA (Lokiarch_13940).
- Starch <=> D-Glucose 1-phosphate. Starch + Orthophosphate <=> Amylose + D-Glucose 1-phosphate (R02111, EC 2.4.1.1). Catalysed by 4-alpha-glucanotransferase: amyA_2 (Lokiarch_52070).
- Starch <=> Maltose + Dextrin. Starch <=> Dextrin + Maltose (R02112, EC 3.2.1.1). Catalysed by alpha-amylase: amyA_1 (Lokiarch_16790).
- Maltodextrin <=> Maltose. Maltodextrin + H2O <=> Maltose (R11262, EC 3.2.1.1). Catalysed by alpha-amylase: amyA_1.
- L-Homoserine <=> O-Succinyl-L-homoserine. Succinyl-CoA + L-Homoserine <=> CoA + O-Succinyl-L-homoserine (R01777, EC 2.3.1.46). Catalysed by homoserine O-acetyltransferase/O-succinyltransferase: metX_2 (Lokiarch_30640).
- Succinate <=> Succinyl-CoA. ATP + Succinate + CoA <=> ADP + Orthophosphate + Succinyl-CoA (R00405, EC 6.2.1.5). Catalysed by succinyl-CoA synthetase alpha subunit: sucD_4 (Lokiarch_44460); succinyl-CoA synthetase beta subunit: sucC_2 (Lokiarch_44470).
- Succinate <=> Fumarate. Quinone + Succinate <=> Hydroquinone + Fumarate (R02164, EC 1.3.5.1). Catalysed by succinate dehydrogenase flavoprotein subunit: sdhA_1 (Lokiarch_34470); succinate dehydrogenase iron-sulfur subunit: frdB (Lokiarch_34480); succinate dehydrogenase cytochrome b subunit: Lokiarch_30820.
- L-Threonine <=> Glycine. L-Threonine <=> Glycine + Acetaldehyde (R00751, EC 4.1.2.48). Catalysed by threonine aldolase: ltaE (Lokiarch_21070).
- L-Threonine <=> 2-Oxobutanoate. L-Threonine <=> 2-Oxobutanoate + Ammonia (R00996, EC 4.3.1.19). Catalysed by threonine dehydratase: Lokiarch_24940.
- AMP <=> ADP. ATP + AMP <=> 2 ADP (R00127, EC 2.7.4.3). Catalysed by adenylate kinase: adk (Lokiarch_53080); adenylate kinase: cmk_2 (Lokiarch_50680), cmk_3 (Lokiarch_52550).
- Sulfate <=> Adenylyl sulfate. ATP + Sulfate <=> Diphosphate + Adenylyl sulfate (R00529, EC 2.7.7.4). Catalysed by sulfate adenylyltransferase: sat_1 (Lokiarch_12740), sat_2 (Lokiarch_30010).
- L-Asparagine <=> L-Aspartate. ATP + L-Aspartate + L-Glutamine + H2O <=> AMP + Diphosphate + L-Asparagine + L-Glutamate (R00578, EC 6.3.5.4). Catalysed by asparagine synthase (glutamine-hydrolysing): asnB (Lokiarch_15570).
- (S)-Lactate <=> Pyruvate. (S)-Lactate + NAD+ <=> Pyruvate + NADH + H+ (R00703, EC 1.1.1.27). Catalysed by L-lactate dehydrogenase: Lokiarch_04710, ldh (Lokiarch_42810).
- Ethanol <=> Acetaldehyde. Ethanol + NAD+ <=> Acetaldehyde + NADH + H+ (R00754, EC 1.1.1.1). Catalysed by acetaldehyde dehydrogenase / alcohol dehydrogenase: adhE_2 (Lokiarch_02570); alcohol dehydrogenase, propanol-preferring: adhT (Lokiarch_09150).
- 5-Phosphoribosylamine <=> 5-Phospho-alpha-D-ribose 1-diphosphate. 5-Phosphoribosylamine + Diphosphate + L-Glutamate <=> L-Glutamine + 5-Phospho-alpha-D-ribose 1-diphosphate + H2O (R01072, EC 2.4.2.14). Catalysed by amidophosphoribosyltransferase: purF (Lokiarch_44020), Lokiarch_44030.
- L-Leucine <=> 4-Methyl-2-oxopentanoate. L-Leucine + 2-Oxoglutarate <=> 4-Methyl-2-oxopentanoate + L-Glutamate (R01090, EC 2.6.1.42). Catalysed by branched-chain amino acid aminotransferase: ilvK_1, ilvK_2.
- beta-D-Glucose <=> beta-D-Glucose 6-phosphate. ATP + beta-D-Glucose <=> ADP + beta-D-Glucose 6-phosphate (R01600, EC 2.7.1.2). Catalysed by glucokinase: glcK.
- alpha-D-Glucose <=> alpha-D-Glucose 6-phosphate. ATP + alpha-D-Glucose <=> ADP + alpha-D-Glucose 6-phosphate (R01786, EC 2.7.1.2). Catalysed by glucokinase: glcK.
- N-Acetylornithine <=> N-Acetyl-L-glutamate 5-semialdehyde. N-Acetylornithine + 2-Oxoglutarate <=> N-Acetyl-L-glutamate 5-semialdehyde + L-Glutamate (R02283, EC 2.6.1.11). Catalysed by acetylornithine/N-succinyldiaminopimelate aminotransferase: argD (Lokiarch_44760).
- Prunasin <=> Mandelonitrile. Prunasin + H2O <=> Mandelonitrile + D-Glucose (R02558, EC 3.2.1.21). Catalysed by beta-glucosidase: bglB_1, bglB_2; beta-glucosidase: bglA.
- (R,R)-Butane-2,3-diol <=> (R)-Acetoin. (R,R)-Butane-2,3-diol + NAD+ <=> (R)-Acetoin + NADH + H+ (R02946, EC 1.1.1.4). Catalysed by (R,R)-butanediol dehydrogenase / meso-butanediol dehydrogenase / diacetyl reductase: gutB_1 (Lokiarch_16160), Lokiarch_32930; meso-butanediol dehydrogenase / (S,S)-butanediol dehydrogenase / diacetyl reductase: fabG_9.
- Prunasin <=> Amygdalin. Prunasin + D-Glucose <=> Amygdalin + H2O (R02985, EC 3.2.1.21). Catalysed by beta-glucosidase: bglB_1, bglB_2; beta-glucosidase: bglA.
- (S)-3-Hydroxybutanoyl-CoA <=> Crotonoyl-CoA. (S)-3-Hydroxybutanoyl-CoA <=> Crotonoyl-CoA + H2O (R03026, EC 4.2.1.150). Catalysed by short-chain-enoyl-CoA hydratase: Lokiarch_45230.
- (S,S)-Butane-2,3-diol <=> (S)-Acetoin. (S,S)-Butane-2,3-diol + NAD+ <=> (S)-Acetoin + NADH + H+ (R03707, EC 1.1.1.76). Catalysed by meso-butanediol dehydrogenase / (S,S)-butanediol dehydrogenase / diacetyl reductase: fabG_9.
- 5-Phosphoribosylamine <=> 5'-Phosphoribosylglycinamide. ATP + 5-Phosphoribosylamine + Glycine <=> ADP + Orthophosphate + 5'-Phosphoribosylglycinamide (R04144, EC 6.3.4.13). Catalysed by phosphoribosylamine---glycine ligase: purD (Lokiarch_09040).
- 2-(Formamido)-N1-(5'-phosphoribosyl)acetamidine <=> Aminoimidazole ribotide. ATP + 2-(Formamido)-N1-(5'-phosphoribosyl)acetamidine <=> ADP + Orthophosphate + Aminoimidazole ribotide (R04208, EC 6.3.3.1). Catalysed by phosphoribosylformylglycinamidine cyclo-ligase: purM (Lokiarch_33520).
- 5-Carboxyamino-1-(5-phospho-D-ribosyl)imidazole <=> 1-(5-Phospho-D-ribosyl)-5-amino-4-imidazolecarboxylate (R07405, EC 5.4.99.18). Catalysed by 5-(carboxyamino)imidazole ribonucleotide mutase: purE_1 (Lokiarch_14600).
- 1-(5'-Phosphoribosyl)-5-amino-4-(N-succinocarboxamide)-imidazole <=> 1-(5'-Phosphoribosyl)-5-amino-4-imidazolecarboxamide. 1-(5'-Phosphoribosyl)-5-amino-4-(N-succinocarboxamide)-imidazole <=> Fumarate + 1-(5'-Phosphoribosyl)-5-amino-4-imidazolecarboxamide (R04559, EC 4.3.2.2). Catalysed by adenylosuccinate lyase: purB (Lokiarch_33510).
- dTDP-6-deoxy-beta-L-talose <=> dTDP-L-rhamnose (R10279, EC 5.1.3.25). Catalysed by dTDP-L-rhamnose 4-epimerase: wbiB (Lokiarch_35710).
- meso-2,3-Butanediol <=> (S)-Acetoin. meso-2,3-Butanediol + NAD+ <=> (S)-Acetoin + NADH + H+ (R10504, EC 1.1.1.-). Catalysed by (R,R)-butanediol dehydrogenase / meso-butanediol dehydrogenase / diacetyl reductase: gutB_1, Lokiarch_32930.
- meso-2,3-Butanediol <=> (R)-Acetoin. meso-2,3-Butanediol + NAD+ <=> (R)-Acetoin + NADH + H+ (R10505, EC 1.1.1.-). Catalysed by meso-butanediol dehydrogenase / (S,S)-butanediol dehydrogenase / diacetyl reductase: fabG_9.
- D-Fructose <=> D-Fructose 6-phosphate. ATP + D-Fructose <=> ADP + D-Fructose 6-phosphate (R00760, EC 2.7.1.4). Catalysed by fructokinase: iolC_1 (Lokiarch_30970).
- Links UDP-glucose and UDP-6-sulfoquinovose. UDP-glucose + Sulfite <=> UDP-6-sulfoquinovose + H2O (R05775, EC 3.13.1.1). Catalysed by UDP-sulfoquinovose synthase: fcl (Lokiarch_16040).
- Enzyme N6-(dihydrolipoyl)lysine + NAD+ <=> Enzyme N6-(lipoyl)lysine + NADH + H+ (R07618, EC 1.8.1.4). Catalysed by dihydrolipoyl dehydrogenase: pdhD.

## Modules complete in this genome
- Cysteine biosynthesis, serine => cysteine (M00021)
- Tryptophan biosynthesis, chorismate => tryptophan (M00023)
- C10-C20 isoprenoid biosynthesis, bacteria (M00364)
- C10-C20 isoprenoid biosynthesis, archaea (M00365)
- Leucine biosynthesis, 2-oxoisovalerate => 2-oxoisocaproate (M00432)
- C5 isoprenoid biosynthesis, mevalonate pathway, archaea (M00849)
